Generated by homology with MetaCyc database (JunGeng/Microbiota-D3): L-lysine biosynthesis III
Organism: Lachnospiraceae bacterium 1 4 56FAA
6 reactions and 7 genes.

reaction | equation | compartment | EC | gene rule | PMID
4-hydroxy-tetrahydrodipicolinate synthase | L-aspartate 4-semialdehyde + pyruvate → (2S,4S)-4-hydroxy-2,3,4,5-tetrahydrodipicolinate + H+ + H2O | system | 4.3.3.7 | WP_009267938.1 | 20503968
4-hydroxy-tetrahydrodipicolinate reductase | (2S,4S)-4-hydroxy-2,3,4,5-tetrahydrodipicolinate + NADH-P-OR-NOP + H+ → (S)-2,3,4,5-tetrahydrodipicolinate + NAD(P)+ + H2O | system | 1.17.1.8 | WP_044954898.1 | 4378965
meso-diaminopimelate D-dehydrogenase;meso-diaminopimelate dehydrogenase | meso-diaminopimelate + NADP+ + H2O ⇌ ammonium + L-alpha-amino-epsilon-keto-pimelate + NADPH + H+ | system | 1.4.1.16 | WP_009268221.1 | -
diaminopimelate decarboxylase | meso-diaminopimelate + H+ → CO2 + L-lysine | system | 4.1.1.20 | WP_009268293.1 | -
aspartate kinase;aspartokinase | ATP + L-aspartate → ADP + L-aspartyl-4-phosphate | system | 2.7.2.4 | WP_009266292.1 or WP_009267777.1 | -
aspartate semialdehyde dehydrogenase;aspartate-beta-semialdehyde dehydrogenase;aspartate-semialdehyde dehydrogenase | L-aspartate 4-semialdehyde + NADP+ + phosphate ⇌ L-aspartyl-4-phosphate + NADPH + H+ | system | 1.2.1.11 | WP_009267626.1 | -